Cardiolipin Biosynthesis CL(18:2(9Z,12Z)/22:6(4Z,7Z,10Z,13Z,16Z,19Z)/20:5(5Z,8Z,11Z,14Z,17Z)/20:3(11Z,14Z,17Z)) (SMP0296913)

Organism: Mus musculus
Category: Metabolite Pathway / Metabolic

Description:
Cardiolipin (CL) is an important component of the inner mitochondrial membrane where it constitutes about 20% of the total lipid composition. It is essential for the optimal function of numerous enzymes that are involved in mitochondrial energy metabolism (Wikipedia). Cardiolipin biosynthesis occurs mainly in the mitochondria, but there also exists an alternative synthesis route for CDP-diacylglycerol that takes place in the endoplasmic reticulum. This second route may supplement this pathway. All membrane-localized enzymes are coloured dark green in the image. First, dihydroxyacetone phosphate (or glycerone phosphate) from glycolysis is used by the cytosolic enzyme glycerol-3-phosphate dehydrogenase [NAD(+)] to synthesize sn-glycerol 3-phosphate. Second, the mitochondrial outer membrane enzyme glycerol-3-phosphate acyltransferase esterifies an acyl-group to the sn-1 position of sn-glycerol 3-phosphate to form 1-acyl-sn-glycerol 3-phosphate (lysophosphatidic acid or LPA). Third, the enzyme 1-acyl-sn-glycerol-3-phosphate acyltransferase converts LPA into phosphatidic acid (PA or 1,2-diacyl-sn-glycerol 3-phosphate) by esterifying an acyl-group to the sn-2 position of the glycerol backbone. PA is then transferred to the inner mitochondrial membrane to continue cardiolipin synthesis. Fourth, magnesium-dependent phosphatidate cytidylyltransferase catalyzes the conversion of PA into CDP-diacylglycerol. Fifth, CDP-diacylglycerol--glycerol-3-phosphate 3-phosphatidyltransferase synthesizes phosphatidylglycerophosphate (PGP). Sixth, phosphatidylglycerophosphatase and protein-tyrosine phosphatase dephosphorylates PGP to form phosphatidylglycerol (PG). Last, cardiolipin synthase catalyzes the synthesis of cardiolipin by transferring a phosphatidyl group from a second CDP-diacylglycerol to PG. It requires a divalent metal cation cofactor.

Proteins:
Glycerol-3-phosphate dehydrogenase [NAD(+)], cytoplasmic (Gpd1, P13707); Glycerol-3-phosphate dehydrogenase [NAD(+)], cytoplasmic (Gpd1, Q5DTS5); 1-Acyl-sn-glycerol-3-phosphate acyltransferase epsilon (Agpat5, Q9D1E8); 1-acyl-sn-glycerol-3-phosphate acyltransferase epsilon (Agpat5, Q8CGN6); Phosphatidate cytidylyltransferase 2 (Cds2, Q99L43); Phosphatidate cytidylyltransferase 2 (Cds2, Q6NSU1); CDP-diacylglycerol--glycerol-3-phosphate 3-phosphatidyltransferase, mitochondrial (Pgs1, Q8BHF7); CDP-diacylglycerol--glycerol-3-phosphate 3-phosphatidyltransferase, mitochondrial (Pgs1, Q8R4R7); Phosphatidylglycerophosphatase and protein-tyrosine phosphatase 1 (Ptpmt1, Q66GT5); Phosphatidylglycerophosphatase and protein-tyrosine phosphatase 1 (Ptpmt1, Q9D622); Glycerol-3-phosphate acyltransferase; Cardiolipin synthase

Genes in the diagram:
Gpam, Crls1

Metabolites:
CDP-DG(18:2(9Z,12Z)/22:6(4Z,7Z,10Z,13Z,16Z,19Z)); Coenzyme A; Cytidine monophosphate; Cytidine triphosphate; Dihydroxyacetone phosphate; Docosahexaenoyl-CoA; Glycerol 3-phosphate; Hydrogen Ion; Linoleoyl-CoA; LysoPA(18:2(9Z,12Z)/0:0); NAD; NADH; PA(18:2(9Z,12Z)/22:6(4Z,7Z,10Z,13Z,16Z,19Z)); PG(16:0/16:0); PGP(18:2(9Z,12Z)/22:6(4Z,7Z,10Z,13Z,16Z,19Z)); Phosphate; Pyrophosphate; Water

Reactions among these elements:
1. Dihydroxyacetone phosphate + NADH => Glycerol 3-phosphate + NAD; catalyst: Glycerol-3-phosphate dehydrogenase [NAD(+)], cytoplasmic (Gpd1)
2. Linoleoyl-CoA + Glycerol 3-phosphate => Coenzyme A + LysoPA(18:2(9Z,12Z)/0:0); catalyst: Glycerol-3-phosphate acyltransferase (Gpam), glycerol-3-phosphate acyltransferase
3. LysoPA(18:2(9Z,12Z)/0:0) + Docosahexaenoyl-CoA => PA(18:2(9Z,12Z)/22:6(4Z,7Z,10Z,13Z,16Z,19Z)) + Coenzyme A; catalyst: 1-Acyl-sn-glycerol-3-phosphate acyltransferase epsilon (Agpat5)
4. Cytidine triphosphate + PA(18:2(9Z,12Z)/22:6(4Z,7Z,10Z,13Z,16Z,19Z)) => Pyrophosphate + CDP-DG(18:2(9Z,12Z)/22:6(4Z,7Z,10Z,13Z,16Z,19Z)); catalyst: Phosphatidate cytidylyltransferase 2 (Cds2)
5. CDP-DG(18:2(9Z,12Z)/22:6(4Z,7Z,10Z,13Z,16Z,19Z)) + Glycerol 3-phosphate => PGP(18:2(9Z,12Z)/22:6(4Z,7Z,10Z,13Z,16Z,19Z)) + Cytidine monophosphate; catalyst: CDP-diacylglycerol--glycerol-3-phosphate 3-phosphatidyltransferase, mitochondrial (Pgs1)

References:
PMID 3027100, PMID 3755721, PMID 3015943, PMID 1721057, PMID 16682971, PMID 16141072